1055532.3 (emmamglass/PATHGENN): Nicotinate and nicotinamide metabolism
Organism: Helicobacter pylori Aklavik86
10 reactions and 11 genes.
The model file names no subsystems; reactions are grouped by the subsystem or pathway that their identifiers have in BiGG, VMH, KEGG or MetaCyc, so a group may be only a fragment of its pathway.
Identifiers like hpyk:HPAKL86_04685 are KEGG genes, often of other species, which seem to stand in for this genome's matching genes.

1. Nicotinamide-D-ribonucleotide amidohydrolase (rxn01669_c), EC 3.5.1.42
   Nicotinamide ribonucleotide + H2O ⇌ NH3 + Nicotinate ribonucleotide  (cytosol)
   Genes: hpyk:HPAKL86_04685

2. Nicotinate D-ribonucleotide phosphohydrolase (rxn02400_c), EC 3.1.3.5
   H2O + Nicotinate ribonucleotide → Nicotinate D-ribonucleoside + Phosphate  (cytosol)
   Genes: hpyk:HPAKL86_03395 or tnr:Thena_1171

3. Nicotinate D-ribonucleoside:orthophosphate ribosyltransferase (rxn01647_c), EC 2.4.2.1
   Nicotinate D-ribonucleoside + Phosphate ⇌ Niacin + H+ + Ribose 1-phosphate  (cytosol)
   Genes: grl:LPB144_01320 or hpyk:HPAKL86_05905

4. N-Ribosylnicotinamide:orthophosphate ribosyltransferase (rxn01646_c), EC 2.4.2.1
   Phosphate + N-Ribosylnicotinamide ⇌ Nicotinamide + H+ + Ribose 1-phosphate  (cytosol)
   Genes: grl:LPB144_01320 or hpyk:HPAKL86_05905

5. Atp:Nicotinamide-Nucleotide Adenylyltransferase, Nucleus (rxn35310_c), EC 2.7.7.1, 2.7.7.18
   ATP + Nicotinate ribonucleotide → PPi + Deamido-NAD  (cytosol)
   Genes: wsu:WS0670 or hpyk:HPAKL86_07090

6. Nad(+) Synthetase (rxn32216_c), EC 6.3.1.5, 6.3.5.1
   Deamido-NAD + ATP + NH3 → NAD + PPi + AMP + 2 H+  (cytosol)
   Genes: hpyk:HPAKL86_03510

7. Quinolinate Synthase (rxn20661_c), EC 2.5.1.72
   Iminoaspartate + Glycerone-phosphate → 2 H2O + Phosphate + H+ + Quinolinate  (cytosol)
   Genes: hpyk:HPAKL86_06815 or saga:M5M_19155

8. Nicotinamide ribonucleotide phosphohydrolase (rxn30860_c), EC 3.1.3.5
   H2O + Nicotinamide ribonucleotide ⇌ N-Ribosylnicotinamide + Phosphate  (cytosol)
   Genes: hpyk:HPAKL86_03395 or tnr:Thena_1171

9. Atp:Nicotinamide-Nucleotide Adenylyltransferase, Nucleus (rxn35311_c), EC 2.7.7.1, 2.7.7.18
   ATP + Nicotinamide ribonucleotide ⇌ NAD + PPi  (cytosol)
   Genes: wsu:WS0670 or hpyk:HPAKL86_07090

10. Rxnbwi-19.X (rxn38696_c), EC 2.7.1.23
   ATP + NAD ⇌ NADP + ADP + H+  (cytosol)
   Genes: hpd:KHP_1395